One subsystem of Lactobacillus delbrueckii subsp. bulgaricus ATCC BAA-365 (opencobra/cobratoolbox), a genome-scale metabolic model of Lactobacillus delbrueckii subsp. bulgaricus: 6 reactions and 3 genes.

reaction | equation | compartment | EC | gene rule | PMID
4-Hydroxy-L-threonine synthase | H2O + O-Phospho-4-hydroxy-L-threonine -> 4-Hydroxy-L-threonine + phosphate | cytosol | 4.2.3, 4.2.3.1 | 321956.5.peg.1406 | -
4-hydroxythreonine-4-phosphate dehydrogenase | 2-Amino-3-oxo-4-phosphonooxybutyrate + H+ -> 3-Amino-2-oxopropyl phosphate + CO2 | cytosol | - | - | -
Erythrose 4-phosphate dehydrogenase | D-Erythrose 4-phosphate + H2O + NAD+ <-> 4-Phospho-D-erythronate + 2 H+ + NADH | cytosol | 1.2.1.72 | 321956.5.peg.504 | -
Pyridoxamine Kinase | ATP + Pyridoxamine -> ADP + H+ + Pyridoxamine 5-phosphate | cytosol | 2.7.1.35 | 321956.5.peg.28 | -
Pyridoxal Kinase | ATP + Pyridoxal -> ADP + H+ + Pyridoxal 5-phosphate | cytosol | 2.7.1.35 | 321956.5.peg.28 | -
Pyridoxine Kinase | ATP + Pyridoxine -> ADP + H+ + Pyridoxine 5-phosphate | cytosol | 2.7.1.35 | 321956.5.peg.28 | -

Genes: 321956.5.peg.1406, 321956.5.peg.504, 321956.5.peg.28

Subsystem: Vitamin B6 metabolism